Lactobacillus fermentum ATCC 14931 (Tjmoutinho/Lactobacillus): Butanoate metabolism
Organism: Limosilactobacillus fermentum ATCC 14931
3 reactions and 2 genes.
The model file names no subsystems; reactions are grouped by the subsystem or pathway that their identifiers have in BiGG, VMH, KEGG or MetaCyc, so a group may be only a fragment of its pathway.

1. (R,R)-Butane-2,3-diol:NAD+ oxidoreductase, EC 1.1.1.4
   NAD + BDOH ⇌ NADH + H+ + ACTN  (cytosol)
   Genes: 525325_._3_._peg_._152

2. (R)-Acetoin racemase, EC 5.1.2.4
   ACTN ⇌ (S)-Acetoin  (cytosol)
   Genes: 525325_._3_._peg_._1454

3. Acetoin:NAD+ oxidoreductase, EC 1.1.1.-, 1.1.1.304, 1.1.1.5
   NAD + ACTN ⇌ NADH + H+ + DTYL  (cytosol)
   Genes: 525325_._3_._peg_._152

Genes: 525325_._3_._peg_._152, 525325_._3_._peg_._1454